Reactions with no subsystem in Fusobacterium nucleatum
Subsystem of 851.301 (emmamglass/Bacterial_Pathogens_GENRE_Database), a genome-scale metabolic model of Fusobacterium nucleatum. It holds 118 reactions and 129 genes.
Identifiers like vbl:L21SP4_02476 are KEGG genes, often of other species, which seem to stand in for this genome's matching genes.

1. 3-Methyl-2-Oxobutanoate:Lipoamide Oxidoreductase(Decarboxylating And Acceptor-2-Methylpropanoylating), EC 1.2.4.4
   3-Methyl-2-oxobutanoate + H+ + Lipoamide -> S-(2-Methylpropionyl)-dihydrolipoamide + CO2  (cytosol)
   Genes: vbl:L21SP4_02476 or sta:STHERM_c19760

2. 2-oxoisovalerate dehydrogenase, putative / 3-methyl-2-oxobutanoate dehydrogenase, putative / branched-chain alpha-keto acid dehydrogenase E1 alpha subunit, putative, EC 1.2.4.4
   2-Oxo-3-methylvalerate + H+ + Lipoamide <-> S-(2-Methylbutanoyl)-dihydrolipoamide + CO2  (cytosol)
   Genes: vbl:L21SP4_02476 or sta:STHERM_c19760

3. 4-Methyl-2-Oxopentanoate:[Dihydrolipoyllysine-Residue (2-Methylpropanoyl)Transferase] Lipoyllysine 2-Oxidoreductase (Decarboxylating, Acceptor-2-Methylpropanoylating), EC 1.2.4.4
   4MOP + Lipoamide <-> S-(3-Methylbutanoyl)-dihydrolipoamide-E + CO2  (cytosol)
   Genes: vbl:L21SP4_02476 or sta:STHERM_c19760

4. N-Acetylmuramoyl-Ala amidohydrolase, EC 3.5.1.28
   N-Acetylmuramoyl-Ala + H2O <-> N-Acetyl-D-muramoate + L-Alanine  (cytosol)
   Genes: fne:FSDG_00794 or fhw:RN87_05245 or fnu:FN0164 or srq:SR187_6300 or fnc:HMPREF0946_00793

5. Protein synthesis (B. subtilis)
   0.4928 L-Glutamate + 0.7723 Glycine + 0.5051 L-Alanine + 0.6114 L-Lysine + 0.2801 L-Aspartate + 0.3653 L-Arginine + 0.4928 L-Glutamine + 0.4091 L-Serine + 0.2145 L-Methionine + 0.1028 L-Tryptophan + 0.3329 L-Phenylalanine + 0.2097 L-Tyrosine + 0.1073 L-Cysteine + 0.6555 L-Leucine + 0.1546 L-Histidine + 0.3041 L-Proline + 0.2801 L-Asparagine + 0.5807 L-Valine + 0.3526 L-Threonine + 0.5107 L-Isoleucine <-> Protein  (cytosol)

6. rxn05787
   Protein <-> L-Glutamyl-tRNA-Glu  (cytosol)

7. L Glutamate Trna Glu Ligase Amp Forming
   33 ATP + 26 L-Glutamate + 12 tRNA-Glu <-> 22 PPi + 43 AMP + 39 H+ + 6 L-Glutamyl-tRNA-Glu  (cytosol)

8. Glutamyl-Trna Synthetase, Cytoplasmic
   ATP + L-Glutamate <-> PPi + AMP + L-Glutamyl-tRNA-Glu  (cytosol)

9. Protein Synthesis C
   1.527 L-Glutamate + 0.044 Glycine + 1.153 L-Alanine + 5.7e-05 L-Lysine + 0.414 L-Aspartate + 0.096 L-Arginine + 0.612 L-Serine + 0.123 L-Methionine + 0.004 L-Tryptophan + 0.313 L-Phenylalanine + 0.244 L-Tyrosine + 1.509 L-Leucine + 0.091 L-Histidine + 0.762 L-Proline + 0.249 L-Valine + 0.175 L-Threonine + 0.464 L-Isoleucine + 0.031 L-Cystine <-> Protein  (cytosol)

10. Protein biosynthesis
   0.5 L-Alanine + 0.25 L-Arginine + 0.5 L-Asparagine + 0.5 L-Aspartate + 0.05 L-Cysteine + 0.25 L-Glutamine + 0.5 L-Glutamate + 0.5 Glycine + 0.05 L-Histidine + 0.5 L-Isoleucine + 0.5 L-Leucine + 0.5 L-Lysine + 0.25 L-Methionine + 0.5 L-Phenylalanine + 0.25 L-Proline + 0.5 L-Serine + 0.5 L-Threonine + 0.05 L-Tryptophan + 0.25 L-Tyrosine + 0.5 L-Valine + H2O + 20 ATP -> Protein biosynthesis + 20 ADP + 20 Phosphate  (cytosol)

11. Biomass Reaction
   0.4 Protein biosynthesis + 0.15 RNA transcription + 0.05 DNA replication + 0.05 Lipid + 0.2 Cofactor Pool + 20 H2O + 20 ATP -> Biomass + 20 ADP + 20 Phosphate  (cytosol)

12. Cellulose Synthase (Udp-Forming), EC 2.4.1.12
   UDP-glucose <-> UDP + Cellulose  (cytosol)
   Genes: syp:SYNPCC7002_A2118

13. R06200, EC 3.2.1.4, 3.2.1.91
   H2O + 2 Cellulose <-> CELB  (cytosol)
   Genes: taf:THA_328

14. Pled, EC 2.7.7.65
   2 GTP <-> cdiGMP + 2 PPi + 2 H+  (cytosol)
   Genes: nam:NAMH_0079 or mbu:Mbur_1899 or sua:Saut_0637 or ric:BA173_06285 or ddf:DEFDS_0225 or dap:Dacet_1843 or gtl:EP073_00665 or nii:Nit79A3_2098

15. (Deoxyribonucleotide)n:5'-phospho-(deoxyribonucleotide)m ligase (AMP-forming, NMN-forming), EC 6.5.1.2
   DNA 5'-phosphate + NAD <-> DNA + AMP + Nicotinamide ribonucleotide  (cytosol)
   Genes: rmc:RMONA_03735 or eex:EZJ17_02505 or rum:CK1_05510 or fhw:RN87_01145

16. (Deoxyribonucleotide)n:5'-phospho-(deoxyribonucleotide)m ligase (AMP-forming), EC 6.5.1.1
   DNA 5'-phosphate + ATP <-> PPi + AMP + DNA  (cytosol)
   Genes: pdx:Psed_3144 or lic:LIC_12677 or mgos:DIU38_006105

17. Monocarboxylic acid amide amidohydrolase, EC 3.5.1.4
   Monocarboxylic acid amide + H2O <-> Carboxylic acid + NH3  (cytosol)
   Genes: lagg:B0E33_10030 or vei:Veis_0353

18. Purine-Nucleoside:Phosphate Ribosyltransferase, EC 2.4.2.1
   Purine + Ribose 1-phosphate -> Nebularine + Phosphate  (cytosol)
   Genes: fhw:RN87_05250 or apv:Apar_0977

19. ATP:adenylylsulfate 3'-phosphotransferase, EC 2.7.1.25
   Adenylylselenate + ATP <-> 3'-Phosphoadenylylselenate + ADP + H+  (cytosol)
   Genes: pmob:HG718_01310 or asz:ASN_3690 or azm:DM194_02820 or nmv:NITMOv2_0338

20. CTP: 2-C-Methyl-D-erythritol 4-phosphate cytidylyltransferase, EC 2.7.7.60
   4--cytidine5-diphospho-2-C-methyl-D-erythritol + PPi -> 2-C-methyl-D-erythritol4-phosphate + ADP + CTP  (cytosol)
   Genes: fnc:HMPREF0946_01731

21. CTP,CTP,ATP:tRNA cytidylyl,cytidylyl,adenylyltransferase, EC 2.7.7.72
   tRNA precursor + 2 CTP + ATP <-> tRNA with a 3' CCA end + 3 PPi  (cytosol)
   Genes: fhw:RN87_10950 or jda:BW727_100661 or tnr:Thena_1247

22. ATP:tRNA adenylyltransferase, EC 2.7.7.72
   tRNA with a 3' CC + ATP <-> PPi + H+ + tRNA with a 3' CCA end  (cytosol)
   Genes: fhw:RN87_10950 or jda:BW727_100661 or tnr:Thena_1247

23. CTP:tRNA cytidylyltransferase, EC 2.7.7.72
   CTP + tRNA precursor <-> tRNA with a 3' cytidine + PPi  (cytosol)
   Genes: fhw:RN87_10950 or jda:BW727_100661 or tnr:Thena_1247

24. CTP:tRNA cytidylyltransferase, EC 2.7.7.72
   CTP + tRNA with a 3' cytidine <-> tRNA with a 3' CC + PPi + H+  (cytosol)
   Genes: fhw:RN87_10950 or jda:BW727_100661 or tnr:Thena_1247

25. CDP-diacylglycerol synthetase (n-C14:0), EC 2.7.7.41
   1,2-ditetradecanoyl-sn-glycerol 3-phosphate + CTP <-> PPi + H+ + CDP-1,2-ditetradecanoylglycerol  (cytosol)

26. Phosphatidylglycerol synthase (n-C14:0), EC 2.7.8.5
   CDP-1,2-ditetradecanoylglycerol + Glycerol-3-phosphate <-> Phosphatidylglycerophosphate ditetradecanoyl + CMP  (cytosol)

27. Lipid composition
   0.005 Phosphatidylglycerophosphate ditetradecanoyl + 0.005 Phosphatidylglycerophosphate dihexadecanoyl + 0.005 Phosphatidylglycerol dioctadecanoyl + 0.005 Diglucosyl-1,2 dipalmitoylglycerol + 0.005 Diglucosyl-1,2 dimyristoylglycerol + 0.005 Monoglucosyl-1,2 dipalmitoylglycerol + 0.005 Monoglucosyl-1,2 dimyristoylglycerol -> Lipid  (cytosol)

28. RNA transcription
   0.5 CTP + 0.5 UTP + 2 ATP + 0.5 GTP + H2O -> RNA transcription + 2 ADP + 2 Phosphate + PPi  (cytosol)

29. Citrate Oxaloacetate-Lyase (Forming Acetate From The Pro-S Carboxymethyl Group Of Citrate), EC 4.1.3.6
   Citrate <-> Acetate + Oxaloacetate  (cytosol)
   Genes: fnt:HMPREF0405_01917 or fnc:HMPREF0946_02024 or fnt:HMPREF0405_01919 or fnc:HMPREF0946_00989 or fnt:HMPREF0405_00365 or fnc:HMPREF0946_00988 or fne:FSDG_01197

30. O3-Acetyl-L-serine acetate-lyase (adding hydrogen sulfide), EC 2.5.1.47, 2.5.1.49
   H2S2O3 + O-Acetyl-L-serine + trdrd <-> Acetate + H+ + Sulfite + L-Cysteine + trdox  (cytosol)
   Genes: fhw:RN87_09400 or fus:HMPREF0409_02231 or fhw:RN87_04200 or fhw:RN87_10880

31. Acetate:citrate-(pro-3S)-lyase(thiol-form) ligase (AMP-forming), EC 6.2.1.22
   Citrate (pro-3S)-lyase (thiol form) + ATP + Acetate <-> Citrate (pro-3S)-lyase (acetyl form) + PPi + AMP + H+  (cytosol)
   Genes: fne:FSDG_01195

32. Hydrogen Sulfide Nadp Oxidoreductase
   3 H2O + NADP + H2S <-> NADPH + 5 H+ + Sulfite  (cytosol)
   Genes: fhw:RN87_06700 or fhw:RN87_06705 or fne:FSDG_00522

33. O-Succinylhomoserine (Thiol)-Lyase, EC 2.5.1.48
   L-Cysteine + O-Succinyl-L-homoserine -> Cystathionine + Succinate + H+  (cytosol)
   Genes: fhw:RN87_10765

34. O4 Succinyl L Homoserine Hydrogen Sulfide S 3 Amino 3 Carboxypropyl Transferase; O Succinyl L Homoserine Succinate Lyase Adding Hydrogen Sulfide
   Thioether + O-Succinyl-L-homoserine <-> Succinate + Homocysteine  (cytosol)
   Genes: fhw:RN87_10765

35. biotin synthase (ala-L producing)
   L-Cysteine + Dethiobiotin -> L-Alanine + 2 H+ + BIOT  (cytosol)

36. Cofactor Pool
   0.005 Pyridoxol + 0.005 Mn2+ + 0.005 Na+ + 0.005 Ca2+ + 0.005 K+ + 0.005 BIOT + 0.005 PAN + 0.005 Folate + 0.005 Nicotinamide + 0.005 ABEE + 0.005 Riboflavin + 0.005 Thiamin + 0.005 Co2+ + 0.005 Mg + 0.005 Fe2+ + 0.005 Cl- + 0.005 Acetyl-CoA + 0.0005 CoA + 0.0005 FAD + 0.005 NAD + 0.005 NADH + 0.005 NADP + 0.005 NADPH + 0.005 ATP + 0.005 ADP + 0.5 Phosphate + 0.005 PPi + 0.005 GTP + 0.005 GDP -> Cofactor Pool  (cytosol)

37. dTDPglucose 4-epimerase, EC 5.1.3.2
   dTDPglucose <-> dTDP-galactose  (cytosol)
   Genes: fhw:RN87_02310 or niw:Nisw_04345 or sbs:Sbal117_3016

38. R08125, EC 3.5.-.-
   Fructoselysine 6-phosphate + H2O <-> D-Lysine + beta-D-Glucose 6-phosphate  (cytosol)
   Genes: bacq:DOE78_04960

39. 3'(2'),5'-BISPHOSPHATE-NUCLEOTIDASE-RXN, EC 3.1.3.7
   Adenosine 3-5-bisphosphate + H2O -> Phosphate + AMP  (cytosol)
   Genes: pdf:CD630DERM_13110 or dat:HRM2_10850 or kst:KSMBR1_2007 or fnu:FN1011

40. Starch Synthase, EC 2.4.1.21
   ADPglucose <-> ADP + Amylose  (cytosol)
   Genes: fnt:HMPREF0405_00913 or tpie:A7C91_05160

41. 1,4-alpha-glucan branching enzyme / starch branching enzyme class II (SBE2-1), EC 2.4.1.18
   2 Amylose <-> Starch  (cytosol)
   Genes: fnu:FN0856

42. ATP:N-acetyl-D-glucosamine 1-phosphotransferase, EC 2.7.1.162
   N-Acetyl-beta-D-glucosamine + ATP <-> 2-acetamido-2-deoxy-1-O-phosphonato-alpha-D-glucopyranose + ADP + H+  (cytosol)
   Genes: hdi:HDIA_0030 or sgn:SGRA_0649

43. L-lysine:[tRNA(Ile2)]-cytidine34 ligase (AMP-forming), EC 6.3.4.19
   [tRNA(Ile2)]-cytidine34 + ATP + L-Lysine <-> [tRNA(Ile2)]-lysidine34 + H2O + PPi + AMP  (cytosol)
   Genes: emi:Emin_1551 or fnu:FN1977

44. NADH:(quinone-acceptor) oxidoreductase, EC 1.6.5.2
   Vitamin K + NADH + H+ <-> Reduced Vitamin K + NAD  (cytosol)
   Genes: dwd:DSCW_49790 or bcz:BCE33L3128

45. [enzyme]-S-sulfanylcysteine:tRNA-uridine sulfurtransferase(ATP-hydrolysing), EC 2.8.1.4
   tRNA uridine + C15812 + ATP <-> C15811 + tRNA containing s2U + PPi + AMP  (cytosol)
   Genes: fhw:RN87_07095 or fus:HMPREF0409_01522 or fhw:RN87_05840 or rxy:Rxyl_1354

46. tRNA uridine 5-carboxymethylaminomethyl modification
   Glycine + 5-Formyltetrahydrofolate + AH2 + tRNA containing s2U <-> Tetrahydrofolate + A + tRNA containing cnm5s2U + H2O  (cytosol)
   Genes: lua:D4A81_00325 or fhw:RN87_01165 or mlac:CP520_03160 or mho:MHO_5290 or mani:DP067_02405 or lot:AXF11_05490 or fnt:HMPREF0405_01601 or fhw:RN87_02210 or oho:Oweho_0539 or baj:BCTU_008

47. Butanoyl Coa Acceptor 2 3 Oxidoreductase, EC 1.3.8.1
   Butyryl-CoA + A <-> Crotonyl-CoA + AH2  (cytosol)
   Genes: fnu:FN1424 or fhw:RN87_07185 or fnu:FN1535

48. Cyclohexa 1 5 Diene 1 Carbonyl Coa Acceptor Oxidoreductase Aromatizing Atp Forming
   Benzoyl-CoA + 2 H2O + 2 ATP + AH2 <-> Cyclohexa-1,5-dienecarbonyl-CoA + 2 Phosphate + A  (cytosol)
   Genes: barc:AOA65_0736 or barc:AOA65_0735

49. lycopene beta cyclase (LYC), EC 1.14.-.-
   gamma-Carotene + H+ + AH2 <-> beta-Carotene + A  (cytosol)
   Genes: ava:Ava_4521

50. Nadph:Acceptor Oxidoreductase, EC 1.6.99.1
   NADPH + H+ + A <-> NADP + AH2  (cytosol)
   Genes: fhw:RN87_06460

51. rxn03282, EC 1.1.1.1
   5beta-Cholestane-3alpha,7alpha,26-triol + NAD <-> 3alpha,7alpha-Dihydroxy-5beta-cholestan-26-al + NADH + H+  (cytosol)
   Genes: rpc:RPC_2974

52. 3alpha,7alpha-Dihydroxy-5beta-cholestan-26-al:NAD+ oxidoreductase, EC 1.2.1.3
   H2O + NAD + 3alpha,7alpha-Dihydroxy-5beta-cholestan-26-al <-> 3alpha,7alpha-Dihydroxy-5beta-cholestanate + NADH + 2 H+  (cytosol)
   Genes: fhw:RN87_05310

53. Fadh2:Nad+ Oxidoreductase, EC 1.5.1.37
   NADH + FAD + H+ <-> NAD + FADH2  (cytosol)
   Genes: phs:C2L64_40515

54. Dolichyl-Diphosphooligosaccharide:Protein-L-Asparagine Oligopolysaccharidotransferase, EC 2.4.1.119, 2.4.99.18
   Protein asparagine + Oligosaccharide-PP-Dol <-> Glycoprotein with the oligosaccharide chain attached by N-glycosyl linkage to protein L-asparagine + Dolichyl diphosphate  (cytosol)
   Genes: ndv:NDEV_0103

55. tRNA-guanine:queuine tRNA-ribosyltransferase, EC 2.4.2.29
   Base Q + tRNA guanine <-> tRNA queuine + Guanine  (cytosol)
   Genes: psf:PSE_3210 or fus:HMPREF0409_01618

56. (S)-2-Acetolactate pyruvate-lyase (carboxylating), EC 2.2.1.6
   2-Hydroxyethyl-ThPP + Pyruvate <-> (2S)-2-hydroxy-2-methyl-3-oxobutanoate + TPP  (cytosol)
   Genes: fhw:RN87_01985 or fhw:RN87_01990

57. (S)-2-Aceto-2-hydroxybutanoate pyruvate-lyase (carboxylating), EC 2.2.1.6
   2-Oxobutyrate + 2-Hydroxyethyl-ThPP <-> 2-Aceto-2-hydroxybutanoate + TPP  (cytosol)
   Genes: fhw:RN87_01985 or fhw:RN87_01990

58. 2-Acetolactate pyruvate-lyase (carboxylating), EC 2.2.1.6
   Pyruvate + 2-Hydroxyethyl-ThPP <-> TPP + ALCTT  (cytosol)
   Genes: fhw:RN87_01985 or fhw:RN87_01990

59. 2-Propyn-1-al:NAD+ oxidoreductase, EC 1.2.1.3
   2-Propyn-1-al + H2O + NAD <-> Propynoate + NADH + 2 H+  (cytosol)
   Genes: fhw:RN87_05310

60. acyl-ACP:sn-glycerol-3-phosphate 1-O-acyltransferase, EC 2.3.1.15
   Acyl-[acyl-carrier protein] + Glycerol-3-phosphate <-> 1-Acyl-sn-glycerol 3-phosphate + ACP  (cytosol)
   Genes: fhw:RN87_11470 or fhw:RN87_05665

61. 1-tetradecanoyl-sn-glycerol 3-phosphate O-acyltransferase (n-C14:0), EC 2.3.1.51
   1-tetradecanoyl-sn-glycerol 3-phosphate + H+ + Myristoyl-ACP <-> 1,2-ditetradecanoyl-sn-glycerol 3-phosphate + ACP  (cytosol)

62. Butyryl [Acyl Carrier Protein] Malonyl [Acyl Carrier Protein] C Acyltransferase Decarboxylating
   18 H+ + 15 Butyryl-ACP + 4 Malonyl-acyl-carrierprotein- <-> 4 CO2 + 4 3-Oxohexanoyl-[acp] + 15 ACP  (cytosol)

63. glycerol-3-phosphate acyltransferase (C14:0), EC 2.3.1.15
   Glycerol-3-phosphate + Myristoyl-ACP <-> ACP + 1-tetradecanoyl-sn-glycerol 3-phosphate  (cytosol)

64. fatty-acyl-ACP synthase (n-C14:1ACP), mitochondrial
   3 NADPH + O2 + 2 H+ + Dodecanoyl-ACP + Malonyl-acyl-carrierprotein- <-> Tetradecenoyl-ACP + 3 H2O + 3 NADP + CO2 + ACP  (cytosol)

65. fatty-acyl-ACP synthase (n-C16:1ACP), mitochondrial
   3 NADPH + O2 + 2 H+ + Myristoyl-ACP + Malonyl-acyl-carrierprotein- <-> Hexadecenoyl-ACP + 3 H2O + 3 NADP + CO2 + ACP  (cytosol)

66. fatty-acyl-ACP synthase (n-C16:0ACP), mitochondrial
   2 NADPH + H+ + Myristoyl-ACP + Malonyl-acyl-carrierprotein- <-> Palmitoyl-ACP + H2O + 2 NADP + CO2 + ACP  (cytosol)

67. Phosphatidic acid synthase (Ecoli)
   Glycerol-3-phosphate + 0.04 Myristoyl-ACP + Octadecenoyl-ACP + 0.14 Hexadecenoyl-ACP + 0.72 Palmitoyl-ACP + 0.1 Tetradecenoyl-ACP <-> 1,2-diacyl-sn-glycerol 3-phosphate + 2 ACP  (cytosol)

68. glycoprotein-phosphatidylinositol phosphatidohydrolase, EC 3.1.4.50
   H2O <-> 1,2-diacyl-sn-glycerol 3-phosphate  (cytosol)

69. diacylglycerol kinase (n-C14:0), EC 2.7.1.107
   1,2-Diacyl-sn-glycerol ditetradecanoyl + ATP <-> ADP + 1,2-ditetradecanoyl-sn-glycerol 3-phosphate  (cytosol)

70. Cytochrome C Oxidase, EC 1.7.2.1, 1.9.3.1
   4 Cytochrome c2+ + O2 + 4 H+ <-> 4 Cytochrome c3+ + 2 H2O  (cytosol)
   Genes: hhy:Halhy_4875

71. L-serine:tRNASec ligase (AMP-forming), EC 6.1.1.11
   tRNA(Sec) + ATP + L-Serine <-> L-Seryl-tRNA(Sec) + 2 ADP + PPi + AMP  (cytosol)
   Genes: fnt:HMPREF0405_00009

72. Udp-N-Acetyl-D-Galactosamine:D-Glucuronyl-N-Acetyl-1,3-Beta-D-Galactosaminylproteoglycan Beta-1,4-N-Acetylgalactosaminyltransferase, EC 2.4.1.175
   D-Glucuronyl-N-acetyl-1,3-beta-D-galactosaminylproteoglycan + UDP-N-acetyl-D-galactosamine <-> N-Acetyl-beta-D-galactosaminyl-1,4-beta-D-glucuronyl-N-acetyl-1,3- beta-D-galactosaminylproteoglycan + UDP  (cytosol)
   Genes: this:HZT40_01820

73. Alpha-D-Glucuronate:N-Acetyl-Beta-D-Galactosaminyl-(1->4)-Beta-D-Glucuronosyl-Proteoglycan 3-Beta-Glucuronosyltransferase, EC 2.4.1.226
   N-Acetyl-beta-D-galactosaminyl-(1->4)-beta-D- glucuronosylproteoglycan + UDPglucuronate <-> beta-D-Glucuronosyl-(1->3)-N-acetyl-beta-D-galactosaminyl-(1->4)- beta-D-glucuronosylproteoglycan + UDP  (cytosol)
   Genes: this:HZT40_01820

74. N-acyl-L-homoserine-lactone lactonohydrolase, EC 3.1.1.81
   N-Acyl-L-homoserine lactone + H2O <-> N-Acyl-L-homoserine + H+  (cytosol)
   Genes: slp:Slip_0667

75. Acetaldehyde oxime hydro-lyase, EC 4.99.1.5
   Aldoxime <-> R-CN + H2O  (cytosol)
   Genes: noh:G5V57_16060

76. Nicotinate Nucleotide Pyrophosphate Phosphoribosyltransferase Carboxylating
   H+ + 5 PRPP + 3 Quinolinate -> 13 CO + 6 PPi + 3 Nicotinate ribonucleotide  (cytosol)
   Genes: fus:HMPREF0409_01960

77. glutathione-disulfide reductase, EC 1.8.1.7
   NADH + H+ + Oxidized glutathione <-> NAD + 2 GSH  (cytosol)
   Genes: llm:llmg_2331

78. 4-amino-4-deoxy-alpha-L-arabinopyranosyl ditrans,octacis-undecaprenyl phosphate:KDO2-lipid A 4-amino-4-deoxy-alpha-L-arabinopyranosyltransferase, EC 2.4.2.43
   Undecaprenyl phosphate alpha-L-Ara4N + kdo2-lipid a <-> alpha-Kdo-(2->4)-alpha-Kdo-(2->6)-[4-P-L-Ara4N]-lipid A + (2Z,6Z,10Z,14Z,18Z,22Z,26Z,30Z,34E,38E)-3,7,11,15,19,23,27,31,35,39,43-undecamethyltetratetraconta-2,6,10,14,18,22,26,30,34,38,42-undecaen-1-yl phosphate  (cytosol)
   Genes: oaq:DZC78_05535

79. UDP-glucose:ditrans,octacis-undecaprenyl-phosphate glucose phosphotransferase, EC 2.7.8.31
   (2Z,6Z,10Z,14Z,18Z,22Z,26Z,30Z,34E,38E)-3,7,11,15,19,23,27,31,35,39,43-undecamethyltetratetraconta-2,6,10,14,18,22,26,30,34,38,42-undecaen-1-yl phosphate + UDP-glucose <-> alpha-D-Glucopyranosyl-diphospho-ditrans,octacis-undecaprenol + UMP  (cytosol)
   Genes: xtw:AB672_04655

80. TECA4S
   H2O + 30 UDP-glucose + 30 UDP-N-acetyl-D-galactosamine <-> tcam + 30 UDP + 30 H+ + 30 UMP  (cytosol)

81. Minor Teichoic Acid Synthesis (N=30)
   30 H2O + 30 UDP-glucose + 30 UDP-N-acetyl-D-galactosamine <-> tcam + 30 UDP + 60 H+ + 30 UMP  (cytosol)

82. Undecaprenyl Phosphate-Alpha-L-Ara4N Transferase, EC 2.4.2.43
   Lipid IV(A) + Undecaprenyl phosphate alpha-L-Ara4N <-> Lipid IIA + (2Z,6Z,10Z,14Z,18Z,22Z,26Z,30Z,34E,38E)-3,7,11,15,19,23,27,31,35,39,43-undecamethyltetratetraconta-2,6,10,14,18,22,26,30,34,38,42-undecaen-1-yl phosphate  (cytosol)
   Genes: oaq:DZC78_05535

83. Undecaprenyl Phosphate-Alpha-L-Ara4N Transferase, EC 2.4.2.43
   kdo2-lipid iva + Undecaprenyl phosphate alpha-L-Ara4N <-> 4'-alpha-L-Ara4N-alpha-KDO-(2->4)-alpha-KDO-(2->6)-lipid IVA + (2Z,6Z,10Z,14Z,18Z,22Z,26Z,30Z,34E,38E)-3,7,11,15,19,23,27,31,35,39,43-undecamethyltetratetraconta-2,6,10,14,18,22,26,30,34,38,42-undecaen-1-yl phosphate  (cytosol)
   Genes: oaq:DZC78_05535

84. UDP-N-acetyl-D-glucosamine:protein-O-beta-N-acetyl-D-glucosaminyl transferase, EC 2.4.1.255
   [Protein]-L-serine + UDP-N-acetylglucosamine <-> [Protein]-3-O-(N-acetyl-D-glucosaminyl)-L-serine + UDP  (cytosol)
   Genes: pfe:PSF113_0741

85. Hydrogen-sulfide:ferredoxin oxidoreductase, EC 1.8.7.1
   7 H+ + Selenite + 6 Reducedferredoxin <-> 3 H2O + Selenide + 6 Oxidizedferredoxin  (cytosol)
   Genes: fhw:RN87_08145

86. Methanol Hydrogen Peroxide Oxidoreductase, EC 1.11.1.21, 1.11.1.6, 1.11.1.7
   H2O2 + Methanol -> 2 H2O + Formaldehyde  (cytosol)
   Genes: rsa:RSal33209_0845

87. (5-L-Glutamyl)-Peptide:Se-Methylselenocysteine 5-Glutamyltransferase, EC 2.3.2.2
   Se-Methylselenocysteine + (5-L-Glutamyl)-peptide <-> 5-L-Glutamyl-Se-methylselenocysteine + Peptide  (cytosol)
   Genes: fnc:HMPREF0946_00541

88. gamma-glutamyltranspeptidase family protein, EC 2.3.2.2
   Leukotriene C4 + H2O <-> LTD4 + 2-Aminoglutaric acid  (cytosol)
   Genes: fnc:HMPREF0946_00541

89. Gamma Glutamyl Beta Aminopropiononitrile Amidohydrolase
   2-Aminoglutaric acid + H+ + L-3-Cyanoalanine -> gamma-Glutamyl-3-aminopropiononitrile + H2O + CO2  (cytosol)
   Genes: fnc:HMPREF0946_00541

90. 2-dehydro-L-idonate:NADP+ 5-oxidoreductase, EC 1.1.1.274
   2-Dehydro-D-galactonate + NADP <-> 2,5-diketo-D-gluconate + NADPH + H+  (cytosol)
   Genes: fnc:HMPREF0946_01147

91. Atp:L-Selenomethione S-Adenosyltransferase, EC 2.5.1.6
   H2O + ATP + Selenomethionine <-> Se-Adenosylselenomethionine + Phosphate + PPi + H+  (cytosol)
   Genes: fhw:RN87_09840

92. rxn03539, EC 6.3.5.9
   2 H2O + 2 ATP + 2 L-Glutamine + Hydrogenobyrinate <-> Hydrogenobyrinate diamide + 2 Phosphate  (cytosol)

93. Aminotransferase
   L-Tryptophan + 4-methylthio 2-oxobutyrate -> L-Methionine + p-hydroxyphenylpyruvate  (cytosol)

94. Phosphatidylglycerol synthase (n-C16:0), EC 2.7.8.5
   CDP-1,2-dihexadecanoylglycerol + Glycerol-3-phosphate <-> Phosphatidylglycerophosphate dihexadecanoyl + CMP  (cytosol)

95. stearoyl-1-acylglycerol-3-phosphate O-acyltransferase, EC 2.3.1.51
   strcoa + H+ + 1-octadecanoyl-sn-glycerol 3-phosphate <-> 1,2-dioctadecanoyl-sn-glycerol 3-phosphate + CoA  (cytosol)

96. cardiolipin hydrolase (periplasm, n-C18:0)
   cardiolipin tetraoctadecanoyl + H2O <-> 1,2-dioctadecanoyl-sn-glycerol 3-phosphate + Phosphatidylglycerol dioctadecanoyl  (cytosol)

97. cardiolipin synthase (periplasmic, n-C18:0)
   2 Phosphatidylglycerol dioctadecanoyl <-> cardiolipin tetraoctadecanoyl + Glycerol  (cytosol)

98. Lumped Chlorophyllide A Synthesis, EC 1.3.3.3, 1.3.3.4, 4.1.1.37
   3.5 O2 + 2 H+ + Hydroxymethylbilane <-> 6 H2O + 6 CO2 + Protoporphyrin  (cytosol)

99. ATP:pantothenate 4'-phosphotransferase, EC 2.7.1.33
   ADP + Phosphopantetheine -> ATP + PAN  (cytosol)

100. rxn43310_c, EC 1.8.3.3
   H2O2 -> O2 + 2 GSH  (cytosol)

101. DNA replication
   dATP + 0.5 dCTP + TTP + 0.5 dGTP + 4 ATP + H2O -> DNA replication + 4 ADP + 4 Phosphate + PPi  (cytosol)

102. Sodium Pump, EC 3.6.3.9, 7.2.2.l
   H2O [extracellular] + ATP [cytosol] + 2 K+ [extracellular] + 3 Na+ [extracellular] <-> ADP [cytosol] + Phosphate [cytosol] + H+ [cytosol] + 2 K+ [cytosol] + 3 Na+ [cytosol]

103. CDP diacylglycerol inositon 3-phosphatidyltransferase
   L-Inositol + CDP-1,2-dihexadecanoylglycerol <-> CMP + H+ + 1-Phosphatidyl-myo-inositol  (cytosol)

104. phospholipase C
   1-Phosphatidyl-myo-inositol + H2O <-> Inositol 1-phosphate + 1,2-Diacyl-sn-glycerol dihexadecanoyl + H+  (cytosol)

105. palmitoyl-UDP-glucosyltransferase (monoglucosyl)
   UDP-glucose + 1,2-Diacyl-sn-glycerol dihexadecanoyl <-> Monoglucosyl-1,2 dipalmitoylglycerol + UDP  (cytosol)

106. palmitoyl-UDP-glucosyltransferase (diglucosyl)
   UDP-glucose + Monoglucosyl-1,2 dipalmitoylglycerol <-> Diglucosyl-1,2 dipalmitoylglycerol + UDP  (cytosol)

107. myristoyl-UDP-glucosyltransferase (monoglucosyl)
   UDP-glucose + 1,2-Diacyl-sn-glycerol ditetradecanoyl <-> Monoglucosyl-1,2 dimyristoylglycerol + UDP  (cytosol)

108. myristoyl-UDP-glucosyltransferase (diglucosyl)
   UDP-glucose + Monoglucosyl-1,2 dimyristoylglycerol <-> Diglucosyl-1,2 dimyristoylglycerol + UDP  (cytosol)

109. Arginase
   H2O + L-Arginine <-> Urea + 2,5-Diaminopentanoate  (cytosol)

110. ornithine cyclodeaminase
   2,5-Diaminopentanoate -> NH3 + L-Proline  (cytosol)

111. acyl-CoA:malonyl-CoA C-acyltransferase (decarboxylating, oxoacyl-, EC 2.3.1.161
   Dihydromonacolin L -> 11 NADPH + S-Adenosyl-L-methionine + Acetyl-CoA + 10 H+ + 8 Malonyl-CoA  (cytosol)

112. S-Adenosyl-L-methionine:tRNA (guanine-N1-)-methyltransferase
   tRNA guanine + S-Adenosyl-L-methionine <-> tRNA containing N1-methylguanine + S-Adenosyl-homocysteine + H+  (cytosol)
   Genes: fnu:FN0283 or ddf:DEFDS_0251

113. S-adenosyl-L-methionine:rRNA (guanine-N2-)-methyltransferase, EC 2.1.1.171, 2.1.1.172, 2.1.1.173
   rRNA + S-Adenosyl-L-methionine <-> rRNA containing N2-methylguanine + S-Adenosyl-homocysteine  (cytosol)
   Genes: mff:MFFC18_28560 or lali:LA20249_11040 or fnu:FN0907 or ful:C4N20_03570 or fhw:RN87_10705 or bhp:BHAMNSH16_04585

114. precorrin-6Y C5,15-methyltransferase (decarboxylating), EC 2.1.1.132
   Cobalt-precorrin 6B + 2 S-Adenosyl-L-methionine <-> Cobalt-precorrin 8 + CO2 + 2 S-Adenosyl-homocysteine + H+  (cytosol)
   Genes: fhw:RN87_06910 or fus:HMPREF0409_00688 or aamb:D1866_05045

115. Acetyl-Coa Carboxylase (Biotin-Dependent), EC 6.4.1.2
   Carboxybiotin-carboxyl-carrier protein + Acetyl-CoA <-> Malonyl-CoA + Holo-[carboxylase]  (cytosol)
   Genes: fnc:HMPREF0946_01976 or fnt:HMPREF0405_01872

116. rxn41598_c, EC 1.18.6.2
   40 H2O + 40 ATP + N2 + 12 Reduced-ferredoxins <-> 40 ADP + 40 Phosphate + 2 NH3 + 26 H+ + 3 H2 + 12 Oxidized-ferredoxins  (cytosol)

117. 4-(phosphonooxy)threonine:NAD oxidoreductase, EC 1.1.1.262
   NAD + 4-(Phosphonooxy)-threonine -> NADH + CO2 + 3-Amino-2-oxopropyl phosphate  (cytosol)
   Genes: rhk:Kim5_PC00514

118. 4- (phosphohydroxy)-l-threonine dehydrogenase
   3-Amino-2-oxopropyl phosphate -> NAD + 4-(Phosphonooxy)-threonine  (cytosol)

Genes: lua:D4A81_00325, fhw:RN87_01165, mlac:CP520_03160, mho:MHO_5290, mani:DP067_02405, lot:AXF11_05490, fnt:HMPREF0405_01601, fhw:RN87_02210, oho:Oweho_0539, baj:BCTU_008, vbl:L21SP4_02476, sta:STHERM_c19760, fnu:FN0283, ddf:DEFDS_0251, fne:FSDG_00794, fhw:RN87_05245, fnu:FN0164, srq:SR187_6300, fnc:HMPREF0946_00793, fhw:RN87_10950, jda:BW727_100661, tnr:Thena_1247, syp:SYNPCC7002_A2118, nam:NAMH_0079, mbu:Mbur_1899, sua:Saut_0637, ric:BA173_06285, ddf:DEFDS_0225, dap:Dacet_1843, gtl:EP073_00665, nii:Nit79A3_2098, mff:MFFC18_28560, lali:LA20249_11040, fnu:FN0907, ful:C4N20_03570, fhw:RN87_10705, bhp:BHAMNSH16_04585, rmc:RMONA_03735, eex:EZJ17_02505, rum:CK1_05510, fhw:RN87_01145, lagg:B0E33_10030, vei:Veis_0353, fhw:RN87_06910, fus:HMPREF0409_00688, aamb:D1866_05045, fhw:RN87_05250, apv:Apar_0977, pmob:HG718_01310, asz:ASN_3690, azm:DM194_02820, nmv:NITMOv2_0338, fnc:HMPREF0946_01731, fnu:FN1424, fhw:RN87_07185, fnu:FN1535, fnt:HMPREF0405_01917, fnc:HMPREF0946_02024, fnt:HMPREF0405_01919, fnc:HMPREF0946_00989, fnt:HMPREF0405_00365, fnc:HMPREF0946_00988, fne:FSDG_01197, fhw:RN87_09400, fus:HMPREF0409_02231, fhw:RN87_04200, fhw:RN87_10880, fhw:RN87_02310, niw:Nisw_04345, sbs:Sbal117_3016, bacq:DOE78_04960, pdf:CD630DERM_13110, dat:HRM2_10850, kst:KSMBR1_2007, fnu:FN1011, fnt:HMPREF0405_00913, tpie:A7C91_05160, hdi:HDIA_0030, sgn:SGRA_0649, emi:Emin_1551, fnu:FN1977, barc:AOA65_0736, barc:AOA65_0735, dwd:DSCW_49790, bcz:BCE33L3128, xtw:AB672_04655, pdx:Psed_3144, lic:LIC_12677, mgos:DIU38_006105, fhw:RN87_07095, fus:HMPREF0409_01522, fhw:RN87_05840, rxy:Rxyl_1354, rpc:RPC_2974, phs:C2L64_40515, ndv:NDEV_0103, psf:PSE_3210, fus:HMPREF0409_01618, fhw:RN87_01985, fhw:RN87_01990, fhw:RN87_05310, ava:Ava_4521, fhw:RN87_11470, fhw:RN87_05665, fhw:RN87_10765, hhy:Halhy_4875, fnt:HMPREF0405_00009, this:HZT40_01820, taf:THA_328, slp:Slip_0667, fnc:HMPREF0946_01976, fnt:HMPREF0405_01872, noh:G5V57_16060, fus:HMPREF0409_01960, fhw:RN87_06700, fhw:RN87_06705, fne:FSDG_00522, llm:llmg_2331, oaq:DZC78_05535, pfe:PSF113_0741, fne:FSDG_01195, fhw:RN87_08145, fhw:RN87_06460, rsa:RSal33209_0845, fnc:HMPREF0946_00541, fnc:HMPREF0946_01147, fnu:FN0856, rhk:Kim5_PC00514, fhw:RN87_09840